BiGGr 562_11345: Threonine and Lysine Metabolism
Organism: Escherichia coli (genome 562.11345)
19 reactions and 25 genes.
The model file names no subsystems; reactions are grouped by the subsystem or pathway that their identifiers have in BiGG, VMH, KEGG or MetaCyc, so a group may be only a fragment of its pathway.

1. succinyl-diaminopimelate desuccinylase, EC 3.5.1.18
   H2O + N-(3-carboxylatopropionyl)-LL-2,6-diaminopimelate(2-) → (2S,6S)-2,6-diaminopimelic acid dizwitterion + succinate(2-)  (cytosol)
   Genes: ECHADIGB_02361

2. diaminopimelate epimerase, EC 5.1.1.7
   (2S,6S)-2,6-diaminopimelic acid dizwitterion ⇌ meso-2,6-diaminopimelic acid dizwitterion  (cytosol)
   Genes: ECHADIGB_00914

3. diaminopimelate decarboxylase, EC 4.1.1.20
   meso-2,6-diaminopimelic acid dizwitterion + hydron → CO2 + L-lysinium(1+)  (cytosol)
   Genes: ECHADIGB_01982

4. lysine 2,3-aminomutase, EC 5.4.3.2
   L-lysinium(1+) ⇌ (3S)-3,6-diammoniohexanoate  (cytosol)
   Genes: ECHADIGB_00547

5. lysine decarboxylase, EC 4.1.1.18
   hydron + L-lysinium(1+) → cadaverine(2+) + CO2  (cytosol)
   Genes: ECHADIGB_00124 or ECHADIGB_00562

6. homoserine kinase, EC 2.7.1.39
   ATP(4-) + L-homoserine → ADP(3-) + hydron + O-phosphonato-L-homoserine(2-)  (cytosol)
   Genes: ECHADIGB_00304

7. aspartate kinase, EC 2.7.2.4
   L-aspartate(1-) + ATP(4-) ⇌ 4-phosphonato-L-aspartic acid(2-) + ADP(3-)  (cytosol)
   Genes: ECHADIGB_00305 or ECHADIGB_00769 or ECHADIGB_00674

8. aspartate-semialdehyde dehydrogenase, EC 1.2.1.11
   L-aspartic acid 4-semialdehyde + NADP(3-) + phosphate ⇌ 4-phosphonato-L-aspartic acid(2-) + hydron + NADPH(4-)  (cytosol)
   Genes: ECHADIGB_01389

9. dihydrodipicolinate reductase (NADPH), EC 1.3.1.26
   (S)-2,3-dihydrodipicolinate(2-) + hydron + NADPH(4-) → NADP(3-) + (S)-2,3,4,5-tetrahydrodipicolinate(2-)  (cytosol)
   Genes: ECHADIGB_00276

10. homoserine dehydrogenase (NADPH), EC 1.1.1.3
   L-homoserine + NADP(3-) ⇌ L-aspartic acid 4-semialdehyde + hydron + NADPH(4-)  (cytosol)
   Genes: ECHADIGB_00769 or ECHADIGB_00305

11. dihydrodipicolinate synthase
   L-aspartic acid 4-semialdehyde + pyruvate → (S)-2,3-dihydrodipicolinate(2-) + 2 H2O + hydron  (cytosol)
   Genes: ECHADIGB_02353

12. L-allo-threonine dehydrogenase, EC 1.1.1.381
   L-allothreonine zwitterion + NADP(3-) ⇌ L-2-amino-3-oxobutanoic acid + hydron + NADPH(4-)  (cytosol)
   Genes: ECHADIGB_03766

13. L-2-amino-3-oxobutanoate decarboxylation (spontaneous), EC 1.1.1.381
   L-2-amino-3-oxobutanoic acid + hydron → ammonioacetone + CO2  (cytosol)
   Genes: none (spontaneous)

14. aminopropanol dehydrogenase reversible, EC 1.1.1.75, 2.3.1.37
   ammonioacetone + hydron + NADH(2-) ⇌ (2R)-2-hydroxypropylammonium + NAD(1-)  (cytosol)
   Genes: ECHADIGB_00764

15. tetrahydrodipicolinate succinylase, EC 2.3.1.117
   H2O + succinyl-CoA(5-) + (S)-2,3,4,5-tetrahydrodipicolinate(2-) → coenzyme A(4-) + L-2-succinylamino-6-oxoheptanedioate(3-)  (cytosol)
   Genes: ECHADIGB_00144

16. succinyldiaminopimelate transaminase, EC 2.6.1.17
   2-oxoglutarate(2-) + N-(3-carboxylatopropionyl)-LL-2,6-diaminopimelate(2-) ⇌ L-glutamate(1-) + L-2-succinylamino-6-oxoheptanedioate(3-)  (cytosol)
   Genes: ECHADIGB_01458 or ECHADIGB_03559 or ECHADIGB_03260 or ECHADIGB_02166 or ECHADIGB_04508

17. phospho-L-threonine phosphatase (periplasmic), EC 3.1.3
   H2O + O-phosphonato-L-threonine(2-) → phosphate + L-threonine zwitterion  (periplasm)
   Genes: ECHADIGB_00642 or ECHADIGB_05082

18. L-allo-Threonine Aldolase
   L-allothreonine zwitterion → acetaldehyde + glycine  (cytosol)
   Genes: ECHADIGB_02274 or ECHADIGB_04543

19. Threonine aldolase, EC 4.1.2.48, 4.1.2.5
   L-threonine zwitterion → acetaldehyde + glycine  (cytosol)
   Genes: ECHADIGB_02274 or ECHADIGB_04543

Genes: ECHADIGB_00547, ECHADIGB_02361, ECHADIGB_00914, ECHADIGB_00276, ECHADIGB_00304, ECHADIGB_01458, ECHADIGB_03559, ECHADIGB_03260, ECHADIGB_02166, ECHADIGB_04508, ECHADIGB_02353, ECHADIGB_00305, ECHADIGB_00769, ECHADIGB_00674, ECHADIGB_01389, ECHADIGB_01982, ECHADIGB_00642, ECHADIGB_05082, ECHADIGB_00124, ECHADIGB_00562, ECHADIGB_00144, ECHADIGB_02274, ECHADIGB_04543, ECHADIGB_03766, ECHADIGB_00764